AGORA2 Staphylococcus aureus subsp aureus NN50: Histidine metabolism
Organism: Staphylococcus aureus subsp aureus NN50
17 reactions and 16 genes.

1. ATP phosphoribosyltransferase (ATPPRT), EC 2.4.2.17
   ATP + 5-Phospho-alpha-D-ribose 1-diphosphate -> Diphosphate + 1-(5-Phosphoribosyl)-ATP  (cytosol)
   Genes: 1112349.3.1226_2.peg

2. phosphoribosyl-ATP pyrophosphatase (PRATPP), EC 3.6.1.31
   H2O + 1-(5-Phosphoribosyl)-ATP -> H+ + Diphosphate + 1-(5-Phosphoribosyl)-AMP  (cytosol)
   Genes: 1112349.3.1234_5_4.peg

3. phosphoribosyl-AMP cyclohydrolase (PRAMPC), EC 3.5.4.19
   H2O + 1-(5-Phosphoribosyl)-AMP -> 1-(5-Phosphoribosyl)-5-[(5-phosphoribosylamino)methylideneamino]imidazole-4-carboxamide  (cytosol)
   Genes: 1112349.3.1234_5_4.peg

4. 1-(5-phosphoribosyl)-5-[(5-phosphoribosylamino)methylideneamino)imidazole-4-carboxamide isomerase (PRMICI), EC 5.3.1.16
   1-(5-Phosphoribosyl)-5-[(5-phosphoribosylamino)methylideneamino]imidazole-4-carboxamide <-> 5-[(5-phospho-1-deoxyribulos-1-ylamino)methylideneamino]-1-(5-phosphoribosyl)imidazole-4-carboxamide  (cytosol)
   Genes: 1112349.3.1232_6.peg

5. Imidazole-glycerol-3-phosphate synthase (IG3PS), EC 2.4.2.-
   L-glutamine + 5-[(5-phospho-1-deoxyribulos-1-ylamino)methylideneamino]-1-(5-phosphoribosyl)imidazole-4-carboxamide -> 5-Amino-1-(5-Phospho-D-ribosyl)imidazole-4-carboxamide + D-erythro-1-(Imidazol-4-yl)glycerol 3-phosphate + L-glutamate + H+  (cytosol)
   Genes: 1112349.3.1231_7.peg

6. imidazoleglycerol-phosphate dehydratase (IGPDH), EC 4.2.1.19
   D-erythro-1-(Imidazol-4-yl)glycerol 3-phosphate -> H2O + 3-(Imidazol-4-yl)-2-oxopropyl phosphate  (cytosol)
   Genes: 1112349.3.1230_8.peg

7. Histidinol-phosphate aminotransferase (EC 2.6.1.9) (HSTPTr)
   2-Oxoglutarate + L-Histidinol phosphate <-> L-glutamate + 3-(Imidazol-4-yl)-2-oxopropyl phosphate  (cytosol)
   Genes: NN50_RS02695 and NN50_RS06615

8. histidinol-phosphatase (HISTP), EC 3.1.3.15
   H2O + L-Histidinol phosphate -> L-Histidinol + phosphate  (cytosol)

9. histidinol dehydrogenase (HISTD), EC 1.1.1.23
   H2O + L-Histidinol + 2 NAD+ -> 3 H+ + L-histidine + 2 NADH  (cytosol)
   Genes: 1112349.3.1228_15.peg

10. Histidase (HISD), EC 4.3.1.3
   L-histidine -> Ammonium + Urocanate  (cytosol)
   Genes: NN50_RS06385

11. Urocanase (URCN), EC 4.2.1.49
   H2O + Urocanate -> 4-Imidazolone-5-propanoate  (cytosol)
   Genes: NN50_RS13445

12. Imidazolonepropionase (IZPN), EC 3.5.2.7
   4-Imidazolone-5-propanoate + H2O -> N-Formimidoyl-L-glutamate + H+  (cytosol)
   Genes: NN50_RS13440

13. formimidoylglutamase (FGLU), EC 3.5.3.8
   N-Formimidoyl-L-glutamate + H2O + H+ -> Formamide + L-glutamate  (cytosol)
   Genes: NN50_RS13460

14. L-histidinol:NAD+ oxidoreductase (HISTDOX)
   L-Histidinol + NAD+ <-> H+ + L-Histidinal + NADH  (cytosol)
   Genes: NN50_RS06610

15. L-histidinal:NAD+ oxidoreductase (HISTLOX)
   H2O + L-Histidinal + NAD+ -> 2 H+ + L-histidine + NADH  (cytosol)
   Genes: NN50_RS06610

16. Imidazole Acetaldeyde Dehydrogenase (IMACTD), EC 1.2.1.3
   H2O + imidazole-4-acetaldehyde + NAD+ -> 2 H+ + imidazol-4-ylacetate + NADH  (cytosol)
   Genes: NN50_RS02075 or NN50_RS00695

17. iad[c] amidohydrolase (INHINDH), EC 3.5.1.4
   H2O + Indole-3-acetamide -> indole-3-acetate + Ammonium  (cytosol)
   Genes: NN50_RS12585

Genes: 1112349.3.1226_2.peg, NN50_RS13460, NN50_RS06385, 1112349.3.1228_15.peg, NN50_RS06610, NN50_RS02695, NN50_RS06615, 1112349.3.1231_7.peg, 1112349.3.1230_8.peg, NN50_RS02075, NN50_RS00695, NN50_RS12585, NN50_RS13440, 1112349.3.1234_5_4.peg, 1112349.3.1232_6.peg, NN50_RS13445